One subsystem of AGORA2 Eubacterium rectale ERR1203958, a genome-scale metabolic model of Eubacterium rectale ERR1203958, version 2.01: 15 reactions and 12 genes.

- L-aspartate + H2O + O2 -> Hydrogen peroxide + Ammonium + Oxaloacetate in the cytosol. L-aspartate oxidase (EC 1.4.3.16), encoded by ERR1203958.contigs.RAST.CDS.2536.
- L-aspartate + Fumarate -> H+ + Iminoaspartate + Succinate in the cytosol. L-aspartate oxidase (EC 1.4.3.16), no gene assigned.
- Dihydroxyacetone phosphate + Iminoaspartate -> 2 H2O + phosphate + quinolinate(2-) in the cytosol. quinolinate synthase (EC 4.1.99.-), encoded by ERR1203958.contigs.RAST.CDS.2535.
- 2 H+ + 5-Phospho-alpha-D-ribose 1-diphosphate + quinolinate(2-) -> CO2 + Nicotinate D-ribonucleotide + Diphosphate in the cytosol. Nicotinate-Nucleotide Diphosphorylase (Carboxylating) (EC 2.4.2.19), encoded by ERR1203958.contigs.RAST.CDS.2537.
- ATP + H+ + Nicotinate D-ribonucleotide -> Deamino-NAD+ + Diphosphate in the cytosol. Nicotinate-Nucleotide Adenylyltransferase (EC 2.7.7.1, 2.7.7.18), encoded by ERR1203958.contigs.RAST.CDS.3389.
- ATP + Deamino-NAD+ + Ammonium -> AMP + H+ + NAD+ + Diphosphate in the cytosol. NAD synthase (nh3) (EC 6.3.1.5, 6.3.5.1), encoded by ERR1203958.contigs.RAST.CDS.3121 or ERR1203958.contigs.RAST.CDS.477.
- ATP + Deamino-NAD+ + L-glutamine + H2O -> AMP + L-glutamate + H+ + NAD+ + Diphosphate in the cytosol. NAD Synthase (Glutamine-Hydrolysing) (EC 6.3.5.1), encoded by ERR1203958.contigs.RAST.CDS.3121 or ERR1203958.contigs.RAST.CDS.477.
- 5,6-Dimethylbenzimidazole + Nicotinate D-ribonucleotide -> N1-(5-Phospho-alpha-D-ribosyl)-5,6-dimethylbenzimidazole + H+ + Nicotinate in the cytosol. Nicotinate-nucleotide dimethylbenzimidazole phosphoribosyltransferase (EC 2.4.2.21), encoded by ERR1203958.contigs.RAST.CDS.2863.
- H+ + Nicotinate + 5-Phospho-alpha-D-ribose 1-diphosphate -> Nicotinate D-ribonucleotide + Diphosphate in the cytosol. NAPRTase (EC 2.4.2.11), encoded by ERR1203958.contigs.RAST.CDS.478 or ERR1203958.contigs.RAST.CDS.1325.
- H+ + Nicotinate + alpha-D-Ribose 1-phosphate <-> Nicotinate D-ribonucleoside + phosphate in the cytosol. nucleotide phosphatase (EC 2.4.2.1), encoded by ERR1203958.contigs.RAST.CDS.1197.
- L-aspartate + O2 -> Hydrogen peroxide + H+ + Iminoaspartate in the cytosol. L-aspartate oxidase (EC 1.4.3.16), encoded by ERR1203958.contigs.RAST.CDS.2536.
- ATP + NAD+ -> ADP + H+ + NADP+ in the cytosol. NAD Kinase (EC 2.7.1.23), encoded by ERR1203958.contigs.RAST.CDS.1940.
- dTTP + NAD+ -> dTDP + H+ + NADP+ in the cytosol. NAD kinase (dTTP) (EC 2.7.1.23), encoded by ERR1203958.contigs.RAST.CDS.1940.
- phosphate + N-Ribosylnicotinamide <-> H+ + Nicotinamide + alpha-D-Ribose 1-phosphate in the cytosol. Purine-Nucleoside Phosphorylase (EC 2.4.2.-, 2.4.2.1), encoded by ERR1203958.contigs.RAST.CDS.1197.
- H2O + Nicotinamide -> Nicotinate + Ammonium in the cytosol. nicotinamidase (EC 3.5.1.19), encoded by ERR1203958.contigs.RAST.CDS.479.

Subsystem: NAD metabolism